5-aminoimidazole ribonucleotide biosynthesis II in an organism or community that the file does not name
Subsystem of Oscillatoria-nigro-viridis (paromita98/RECONSTRUCTION-OF-GENOME-SCALE-METABOLIC-MODEL), a genome-scale metabolic model of an organism or community that the file does not name. It holds 4 reactions and 5 genes.

1. 5-phosphoribosylamine:diphosphate phospho-alpha-D-ribosyltransferase (glutamate-amidating), EC 2.4.2.14
   H2O + L-Glutamine + PRPP -> PPi + H+ + L-Glutamate + 5-Phosphoribosylamine  (cytosol)
   Genes: NC_019729_1_6463186_6464523

2. 5-Phospho-D-ribosylamine:glycine ligase (ADP-forming), EC 6.3.4.13, 6.3.1.3
   ATP + Glycine + 5-Phosphoribosylamine -> Phosphate + H+ + ADP + GAR  (cytosol)
   Genes: NC_019729_1_6144516_6143251

3. 5'-Phosphoribosylformylglycinamide:L-glutamine amido-ligase (ADP-forming), EC 6.3.5.3
   H2O + ATP + L-Glutamine + N-Formyl-GAR -> Phosphate + H+ + ADP + L-Glutamate + 5'-Phosphoribosylformylglycinamidine  (cytosol)
   Genes: NC_019729_1_4303415_4302726 and NC_019729_1_6453385_6455757

4. 2-(Formamido)-N1-(5-phosphoribosyl)acetamidine cyclo-ligase (ADP-forming), EC 6.3.3.1
   ATP + 5'-Phosphoribosylformylglycinamidine -> Phosphate + H+ + ADP + AIR  (cytosol)
   Genes: NC_019729_1_2602730_2603725

Genes: NC_019729_1_6463186_6464523, NC_019729_1_6144516_6143251, NC_019729_1_2602730_2603725, NC_019729_1_4303415_4302726, NC_019729_1_6453385_6455757